# Phenylalanine metabolism - Bacillus sp. PGP15
KEGG pathway bapp00360
Organism: Bacillus sp. PGP15 (Prokaryotes > Bacteria > Bacilli > Bacillus)
Projected from a reference pathway through KEGG orthologs, so not all of it need apply to this organism.
Only part of this genome's gene assignments is listed here.
Class: Metabolism > Amino acid metabolism

Reactions:
* Phenylpyruvate <=> L-Phenylalanine. L-Phenylalanine + 2-Oxoglutarate <=> Phenylpyruvate + L-Glutamate (R00694, EC 2.6.1.1, 2.6.1.9). Catalysed by aspartate aminotransferase: aspB (MU858_07755); histidinol-phosphate aminotransferase: hisC (MU858_07620), hisC (MU858_14535).
* L-Phenylalanine => Phenylpyruvate. L-Phenylalanine + H2O + Oxygen <=> Phenylpyruvate + Ammonia + Hydrogen peroxide (R00689, EC 1.4.3.2). Catalysed by L-amino-acid oxidase: MU858_09810.
